Cardiolipin Biosynthesis CL(15:0/18:0/18:2(9Z,11Z)/i-21:0) (SMP0662302)

Organism: Rattus norvegicus
Category: Metabolite Pathway / Metabolic
Propagated by homology from SMP0221786

Summary:
Cardiolipin (CL) is an important component of the inner mitochondrial membrane where it constitutes about 20% of the total lipid composition. It is essential for the optimal function of numerous enzymes that are involved in mitochondrial energy metabolism (Wikipedia). Cardiolipin biosynthesis occurs mainly in the mitochondria, but there also exists an alternative synthesis route for CDP-diacylglycerol that takes place in the endoplasmic reticulum. This second route may supplement this pathway. All membrane-localized enzymes are coloured dark green in the image. First, dihydroxyacetone phosphate (or glycerone phosphate) from glycolysis is used by the cytosolic enzyme glycerol-3-phosphate dehydrogenase [NAD(+)] to synthesize sn-glycerol 3-phosphate. Second, the mitochondrial outer membrane enzyme glycerol-3-phosphate acyltransferase esterifies an acyl-group to the sn-1 position of sn-glycerol 3-phosphate to form 1-acyl-sn-glycerol 3-phosphate (lysophosphatidic acid or LPA). Third, the enzyme 1-acyl-sn-glycerol-3-phosphate acyltransferase converts LPA into phosphatidic acid (PA or 1,2-diacyl-sn-glycerol 3-phosphate) by esterifying an acyl-group to the sn-2 position of the glycerol backbone. PA is then transferred to the inner mitochondrial membrane to continue cardiolipin synthesis. Fourth, magnesium-dependent phosphatidate cytidylyltransferase catalyzes the conversion of PA into CDP-diacylglycerol. Fifth, CDP-diacylglycerol--glycerol-3-phosphate 3-phosphatidyltransferase synthesizes phosphatidylglycerophosphate (PGP). Sixth, phosphatidylglycerophosphatase and protein-tyrosine phosphatase dephosphorylates PGP to form phosphatidylglycerol (PG). Last, cardiolipin synthase catalyzes the synthesis of cardiolipin by transferring a phosphatidyl group from a second CDP-diacylglycerol to PG. It requires a divalent metal cation cofactor.

References:
PMID 15057822, PMID 22673903, PMID 15489334, PMID 15632090